Nucleotide Metabolism in an organism or community that the file does not name
Subsystem of SRR9275525.asm1 (Gibbons-Lab/2021_microbiome_course_data), a genome-scale metabolic model of an organism or community that the file does not name. It holds 12 reactions and 10 genes.
The model file names no subsystems; reactions are grouped by the subsystem or pathway that their identifiers have in BiGG, VMH, KEGG or MetaCyc, so a group may be only a fragment of its pathway.

1. Adenylate kinase (Inorganic triphosphate) (ADK2), EC 2.7.4.3
   AMP + Inorganic triphosphate <=> ADP + Diphosphate  (cytosol)
   Genes: k141_7_49

2. Adenylate kinase (Inorganic triphosphate) (ADK2_1)
   AMP + Inorganic triphosphate <=> ADP + Diphosphate  (cytosol)
   Genes: k141_7_49

3. NCAIR synthetase and NCAIR mutase (AIRC4)
   5-amino-1-(5-phospho-D-ribosyl)imidazole + ATP + Bicarbonate => 5-amino-1-(5-phospho-D-ribosyl)imidazole-4-carboxylate + ADP + H+ + Phosphate  (cytosol)
   Genes: k141_17_158 and k141_17_159

4. Aspartate carbamoyltransferase (ASPCT_2)
   L-Aspartate + Carbamoyl phosphate => N-Carbamoyl-L-aspartate + H+ + Phosphate  (cytosol)
   Genes: k141_15_54

5. CTP synthase  NH3 (CTPS1), EC 6.3.4.2
   ATP + Ammonium + UTP => ADP + CTP + 2 H+ + Phosphate  (cytosol)
   Genes: k141_15_107

6. Cytidylate kinase (dCMP,dGTP) (CYTK11_1)
   Cytidine + DGTP <=> CMP + DGDP + H+  (cytosol)

7. Dihydoorotic acid dehydrogenase NAD (DHORD6)
   (S)-Dihydroorotate + NAD+ => H+ + NADH + Orotate  (cytosol)
   Genes: k141_15_49

8. Deoxyuridine kinase (ATP:Deoxyuridine) (DURIK1_1)
   ATP + Deoxyuridine => ADP + DUMP + H+  (cytosol)

9. Glutamyl-tRNA synthetase (GLUTRS_3)
   ATP + L-Glutamate + TRNA (Glu) => AMP + L-Glutamyl-tRNA(Glu) + Diphosphate  (cytosol)
   Genes: k141_14_96

10. 5-Methylcytosine aminohydrolase (MCSNAH), EC 3.5.4.1
   5-Methylcytosine + H2O + H+ => Ammonium + Thymine  (cytosol)
   Genes: k141_25_9

11. NAD kinase dTTP (NADKd)
   DTTP + NAD+ <=> DTDP + NADP+ + H+  (cytosol)
   Genes: k141_28_22

12. ITP cytidine 5'-phosphotransferase (UUPP)
   Cytidine + ITP => CMP + IDP + H+  (cytosol)
   Genes: k141_32_90